24_shewanella_putrefaciens_gca_900636855 (hariszaf/metabolic_toy_model): Starch and sucrose metabolism
Organism: an organism or community that the file does not name
8 reactions and 7 genes.
The model file names no subsystems; reactions are grouped by the subsystem or pathway that their identifiers have in BiGG, VMH, KEGG or MetaCyc, so a group may be only a fragment of its pathway.

reaction | equation | compartment | EC | gene rule | PMID
rxn05746_c0: Maltodextrin glucosidase (maltotriose) | H2O + Amylotriose <-> D-Glucose + Maltose | cytosol | 2.4.1.8, 3.2.1.20 | ENSB:TJWpVkxdxeHOlFq or ENSB:7iIf95tKMZ-JYwd | -
rxn08127_c0: Amylomaltase (maltotetraose) | Maltose + Maltotetraose <-> D-Glucose + Maltopentaose | cytosol | 2.4.1.25, 2.4.1.8, 3.2.1.20 | ENSB:FuJ8yfr2T0IrRUM | -
rxn01132_c0: Maltose:phosphate 1-beta-D-glucosyltransferase | Phosphate + Maltose <-> D-Glucose + beta-D-Glucose 1-phosphate | cytosol | 2.4.1.8 | ENSB:iDslKHbCMDWkwlv | -
rxn08128_c0: Amylomaltase (maltopentaose) | Maltose + Maltopentaose <-> D-Glucose + Maltohexaose | cytosol | 2.4.1.25, 2.4.1.8, 3.2.1.20 | ENSB:FuJ8yfr2T0IrRUM | -
rxn08126_c0: Amylomaltase (maltotriose) | Maltose + Amylotriose <-> D-Glucose + Maltotetraose | cytosol | 2.4.1.25, 2.4.1.8, 3.2.1.20 | ENSB:FuJ8yfr2T0IrRUM | -
rxn00022_c0: maltose glucohydrolase | H2O + Maltose -> 2 D-Glucose | cytosol | 3.2.1.20 | ENSB:llpBk4HIaBPW1p7 or ENSB:TJWpVkxdxeHOlFq or ENSB:7iIf95tKMZ-JYwd | -
rxn00577_c0: sucrose:phosphate alpha-D-glucosyltransferase | Phosphate + Sucrose <-> D-Fructose + Glucose-1-phosphate | cytosol | 2.4.1.7 | ENSB:RB4rVzLQdRMjBhR | -
rxn00695_c0: ATP:alpha-D-glucose-1-phosphate adenylyltransferase | ATP + Glucose-1-phosphate -> PPi + ADPglucose | cytosol | 2.7.7.27 | ENSB:GN2htFZ12H8QGLS | -